One subsystem of Path2Models BMID000000141023, a genome-scale metabolic model of Vibrio vulnificus (strain MO6-24/O): 6 reactions and 7 genes.
The model assigns no subsystems; reactions are grouped by the KEGG pathway of their KEGG reaction, so a group may be only a fragment of its pathway. Arrows are two-way because the pipeline did not curate directions.

1. 3-methylcrotonyl-CoA:acetyl-CoA C-acyltransferase, EC 2.3.1.16
   CoA + 5-methyl-3-oxo-4-hexenoyl-CoA ⇌ acetyl-CoA(4-) + 3-methylbut-2-enoyl-CoA  (intracellular)
   Genes: VVMO6_00858 or VVMO6_02954

2. 7-methyl-3-oxo-6-octenoyl-CoA:acetyl-CoA C-acyltransferase, EC 2.3.1.-, 2.3.1.16
   CoA + 7-methyl-3-oxooct-6-enoyl-CoA OK ⇌ acetyl-CoA(4-) + 5-methylhex-4-enoyl-CoA  (intracellular)
   Genes: VVMO6_00858 or VVMO6_02954

3. R08092, EC 1.3.99.-
   FADH2 + (2E)-5-methylhexa-2,4-dienoyl-CoA ⇌ 5-methylhex-4-enoyl-CoA + FAD  (intracellular)
   Genes: VVMO6_01781 or VVMO6_03957

4. 3-hydroxy-5-methylhex-4-enoyl-CoA:NAD+ oxidoreductase, EC 1.1.1.35
   H(+) + NADH(2-) + 5-methyl-3-oxo-4-hexenoyl-CoA ⇌ 3-hydroxy-5-methylhex-4-enoyl-CoA + NAD(+)  (intracellular)
   Genes: VVMO6_00859 or VVMO6_02953

5. 3-hydroxy-5-methylhex-4-enoyl-CoA hydro-lyase, EC 4.2.1.-, 4.2.1.17
   H2O + (2E)-5-methylhexa-2,4-dienoyl-CoA ⇌ 3-hydroxy-5-methylhex-4-enoyl-CoA  (intracellular)
   Genes: VVMO6_00859 or VVMO6_02953

6. 3-hydroxy-3-(4-methylpent-3-en-1-yl)glutaryl-CoA acetate-lyase (7-methyl-3-oxooct-6-enoyl-CoA-forming), EC 4.1.3.26, 4.1.3.4
   4 H(+) + acetate + 7-methyl-3-oxooct-6-enoyl-CoA OK ⇌ 4 H(+) + 3-hydroxy-3-(4-methylpent-3-en-1-yl)glutaryl-CoA(5-)  (intracellular)
   Genes: VVMO6_03964

Subsystem: Geraniol degradation